ecoli-GEM (hongzhonglu/AlphaGEM): Intracellular demand
Organism: Escherichia coli str. K-12 substr. MG1655
5 reactions.
The model file names no subsystems; reactions are grouped by the subsystem or pathway that their identifiers have in BiGG, VMH, KEGG or MetaCyc, so a group may be only a fragment of its pathway.

Boundary reactions, cytoplasm, leaves the system: S-Adenosyl-4-methylthio-2-oxobutanoate; Oxamate; 5'-deoxyribose; p-Cresol; (2R,4S)-2-methyl-2,3,3,4-tetrahydroxytetrahydrofuran.